benzimidazolyl adenosylcobamide biosynthesis from adenosylcobinamide-GDP in Isoalcanivorax pacificus
Subsystem of Alcanivorax-pacificus (paromita98/RECONSTRUCTION-OF-GENOME-SCALE-METABOLIC-MODEL), a genome-scale metabolic model of Isoalcanivorax pacificus. It holds 6 reactions and 1 gene.

1. Nicotinate-nucleotide:dimethylbenzimidazole phospho-D-ribosyltransferase, EC 2.4.2.21
   Nicotinate ribonucleotide + Dimethylbenzimidazole <=> H+ + Niacin + alpha-Ribazole 5'-phosphate  (cytosol)
   Genes: NZ_CP004387_1_3763960_3764943
   KEGG R04148; MetaNetX MNXR101979

2. alpha-ribazole 5-phosphate phosphatase, EC 3.1.3.73
   H2O + alpha-Ribazole 5'-phosphate => Phosphate + alpha-Ribazole  (cytosol)
   KEGG R04594; MetaNetX MNXR104116

3. Adenosylcobalamin 5'-phosphate synthase, EC 2.7.8.26
   alpha-Ribazole + Adenosylcobinamide-GDP <=> H+ + GMP + Calomide  (cytosol)
   KEGG R05223; MetaNetX MNXR95469

4. Nicotinate-nucleotide 5-hydroxybenzimidazole phosphoribosyltransferase, EC 2.4.2.21
   Nicotinate ribonucleotide + 5-hydroxybenzimidazole => H+ + Niacin + N1-(5-Phospho-alpha-D-ribosyl)-5-hydroxybenzimidazole  (cytosol)
   Genes: NZ_CP004387_1_3763960_3764943

5. adenosylcobinamide-GDP ribazoletransferase, EC 2.7.8.26
   Adenosylcobinamide-GDP + N1-(5-Phospho-alpha-D-ribosyl)-5-hydroxybenzimidazole => H+ + GMP + Coalpha-[alpha-(5-hydroxybenzimidazolyl)]-Cobeta-adenosylcobamide 5'-phosphate  (cytosol)

6. adenosylcobalamin/?-ribazole phosphatase, EC 3.1.3.73
   H2O + Coalpha-[alpha-(5-hydroxybenzimidazolyl)]-Cobeta-adenosylcobamide 5'-phosphate => Phosphate + Coalpha-[alpha-(5-hydroxybenzimidazolyl)]-Cobeta-adenosylcobamide  (cytosol)